Path2Models BMID000000140853: Biosynthesis of vancomycin group antibiotics
Organism: Solibacter usitatus (strain Ellin6076)
1 reaction and 4 genes.
The model assigns no subsystems; reactions are grouped by the KEGG pathway of their KEGG reaction, so a group may be only a fragment of its pathway. Arrows are two-way because the pipeline did not curate directions.

- H2O + dTDP-4-dehydro-6-deoxy-alpha-D-glucose <=> dTDP-alpha-D-glucose in the intracellular. dTDPglucose 4,6-hydro-lyase (EC 4.2.1.46), encoded by Acid_1371 or Acid_2247 or Acid_6228 or MetaCyc_GHSK_6273_MONOMER. KEGG R06513.